# Cardiolipin Biosynthesis CL(11:0/16:0/i-16:0/18:2(9Z,11Z)) (SMP0184794)

Organism: Homo sapiens
Category: Metabolite Pathway / Metabolic

## Description
Cardiolipin (CL) is an important component of the inner mitochondrial membrane where it constitutes about 20% of the total lipid composition. It is essential for the optimal function of numerous enzymes that are involved in mitochondrial energy metabolism (Wikipedia). Cardiolipin biosynthesis occurs mainly in the mitochondria, but there also exists an alternative synthesis route for CDP-diacylglycerol that takes place in the endoplasmic reticulum. This second route may supplement this pathway. All membrane-localized enzymes are coloured dark green in the image. First, dihydroxyacetone phosphate (or glycerone phosphate) from glycolysis is used by the cytosolic enzyme glycerol-3-phosphate dehydrogenase [NAD(+)] to synthesize sn-glycerol 3-phosphate. Second, the mitochondrial outer membrane enzyme glycerol-3-phosphate acyltransferase esterifies an acyl-group to the sn-1 position of sn-glycerol 3-phosphate to form 1-acyl-sn-glycerol 3-phosphate (lysophosphatidic acid or LPA). Third, the enzyme 1-acyl-sn-glycerol-3-phosphate acyltransferase converts LPA into phosphatidic acid (PA or 1,2-diacyl-sn-glycerol 3-phosphate) by esterifying an acyl-group to the sn-2 position of the glycerol backbone. PA is then transferred to the inner mitochondrial membrane to continue cardiolipin synthesis. Fourth, magnesium-dependent phosphatidate cytidylyltransferase catalyzes the conversion of PA into CDP-diacylglycerol. Fifth, CDP-diacylglycerol--glycerol-3-phosphate 3-phosphatidyltransferase synthesizes phosphatidylglycerophosphate (PGP). Sixth, phosphatidylglycerophosphatase and protein-tyrosine phosphatase dephosphorylates PGP to form phosphatidylglycerol (PG). Last, cardiolipin synthase catalyzes the synthesis of cardiolipin by transferring a phosphatidyl group from a second CDP-diacylglycerol to PG. It requires a divalent metal cation cofactor.

## Reactions among these elements
1. Dihydroxyacetone phosphate + NADH => Glycerol 3-phosphate + NAD; catalysed by Glycerol-3-phosphate dehydrogenase [NAD(+)], cytoplasmic (GPD1)

## Proteins
Glycerol-3-phosphate dehydrogenase [NAD(+)], cytoplasmic (GPD1, P21695); 1-Acyl-sn-glycerol-3-phosphate acyltransferase epsilon (AGPAT5, Q9NUQ2); Phosphatidate cytidylyltransferase 2 (CDS2, O95674); CDP-diacylglycerol--glycerol-3-phosphate 3-phosphatidyltransferase, mitochondrial (PGS1, Q32NB8); Phosphatidylglycerophosphatase and protein-tyrosine phosphatase 1 (PTPMT1, Q8WUK0); Cardiolipin synthase (CRLS1, Q9UJA2); Glycerol-3-phosphate acyltransferase

## Genes in the diagram
GPAM

## Metabolites
CDP-DG(i-16:0/18:2(9Z,11Z)); Coenzyme A; Cytidine monophosphate; Cytidine triphosphate; Dihydroxyacetone phosphate; Glycerol 3-phosphate; Hydrogen Ion; NAD; NADH; PG(16:0/16:0); Phosphate; Pyrophosphate; Undecanoyl-CoA; Water

## References
PMID 16678169, PMID 21173190, PMID 22409430, PMID 16460752, PMID 24549054, PMID 7772607, PMID 14702039, PMID 17974005